One subsystem of AGORA2 Escherichia coli KTE215, a genome-scale metabolic model of Escherichia coli KTE215, version 2.01: 3 reactions and 2 genes.

1. 6, 7-Dihydropteridine Reductase, EC 1.5.1.34
   6,7-dihydrobiopterin + H+ + NADH => NAD+ + 5,6,7,8-tetrahydrobiopterin  (cytosol)
   Genes: A175_RS19695

2. GTP Cyclohydrolase I, EC 3.5.4.16
   GTP + H2O => 7,8-dihydroneopterin 3-triphosphate(4-) + Formate + H+  (cytosol)
   Genes: 1181761.3.2445_1.peg

3. NADPH:6, 7-Dihydropteridine Oxidoreductase Ec:1.5.1.34
   6,7-dihydrobiopterin + H+ + NADPH => NADP+ + 5,6,7,8-tetrahydrobiopterin  (cytosol)
   Genes: A175_RS19695

Subsystem: Tetrahydrobiopterin metabolism